Cardiolipin Biosynthesis CL(a-13:0/15:0/18:2(9Z,11Z)/20:0) (SMP0678706)

Organism: Rattus norvegicus
Category: Metabolite Pathway / Metabolic
Propagated by homology from SMP0232057

Summary:
Cardiolipin (CL) is an important component of the inner mitochondrial membrane where it constitutes about 20% of the total lipid composition. It is essential for the optimal function of numerous enzymes that are involved in mitochondrial energy metabolism (Wikipedia). Cardiolipin biosynthesis occurs mainly in the mitochondria, but there also exists an alternative synthesis route for CDP-diacylglycerol that takes place in the endoplasmic reticulum. This second route may supplement this pathway. All membrane-localized enzymes are coloured dark green in the image. First, dihydroxyacetone phosphate (or glycerone phosphate) from glycolysis is used by the cytosolic enzyme glycerol-3-phosphate dehydrogenase [NAD(+)] to synthesize sn-glycerol 3-phosphate. Second, the mitochondrial outer membrane enzyme glycerol-3-phosphate acyltransferase esterifies an acyl-group to the sn-1 position of sn-glycerol 3-phosphate to form 1-acyl-sn-glycerol 3-phosphate (lysophosphatidic acid or LPA). Third, the enzyme 1-acyl-sn-glycerol-3-phosphate acyltransferase converts LPA into phosphatidic acid (PA or 1,2-diacyl-sn-glycerol 3-phosphate) by esterifying an acyl-group to the sn-2 position of the glycerol backbone. PA is then transferred to the inner mitochondrial membrane to continue cardiolipin synthesis. Fourth, magnesium-dependent phosphatidate cytidylyltransferase catalyzes the conversion of PA into CDP-diacylglycerol. Fifth, CDP-diacylglycerol--glycerol-3-phosphate 3-phosphatidyltransferase synthesizes phosphatidylglycerophosphate (PGP). Sixth, phosphatidylglycerophosphatase and protein-tyrosine phosphatase dephosphorylates PGP to form phosphatidylglycerol (PG). Last, cardiolipin synthase catalyzes the synthesis of cardiolipin by transferring a phosphatidyl group from a second CDP-diacylglycerol to PG. It requires a divalent metal cation cofactor.

References:
PMID 15057822, PMID 22673903, PMID 15489334, PMID 15632090